De Novo Triacylglycerol Biosynthesis TG(24:1(15Z)/20:3(8Z,11Z,14Z)/20:4(5Z,8Z,11Z,14Z)) (SMP0037118, PW038021)

Organism: Homo sapiens
Category: Metabolic

Steps
1. NADH + Dihydroxyacetone phosphate + Hydrogen Ion => NAD + Glycerol 3-phosphate; catalyst: Glycerol-3-phosphate dehydrogenase [NAD(+)], cytoplasmic (GPD1)
2. Nervonoyl-CoA + Glycerol 3-phosphate => Coenzyme A + LPA(24:1(15Z)/0:0); catalyst: Glycerol-3-phosphate acyltransferase 1, mitochondrial (GPAM)
3. Dihomo-gamma-Linolenoyl-CoA + LPA(24:1(15Z)/0:0) => Coenzyme A + PA(24:1(15Z)/20:3(8Z,11Z,14Z)); catalyst: 1-acyl-sn-glycerol-3-phosphate acyltransferase alpha (AGPAT1)
4. PA(24:1(15Z)/20:3(8Z,11Z,14Z)) + Water => DG(24:1(15Z)/20:3(8Z,11Z,14Z)/0:0) + Phosphate; catalyst: Phosphatidate phosphatase LPIN1 (LPIN1)
5. Arachidonyl-CoA + DG(24:1(15Z)/20:3(8Z,11Z,14Z)/0:0) => Coenzyme A + TG(24:1(15Z)/20:3(8Z,11Z,14Z)/20:4(5Z,8Z,11Z,14Z)); catalyst: Diacylglycerol O-acyltransferase 1 (DGAT1)

Linked pathways
Glycolysis via Dihydroxyacetone phosphate

Proteins
Glycerol-3-phosphate acyltransferase 1, mitochondrial (GPAM, Q9HCL2); Glycerol-3-phosphate dehydrogenase [NAD(+)], cytoplasmic (GPD1, P21695); 1-acyl-sn-glycerol-3-phosphate acyltransferase alpha (AGPAT1, Q99943); Diacylglycerol O-acyltransferase 1 (DGAT1, O75907); Phosphatidate phosphatase LPIN1 (LPIN1, Q14693)

Metabolites
Arachidonyl-CoA; Coenzyme A; DG(24:1(15Z)/20:3(8Z,11Z,14Z)/0:0); Dihomo-gamma-Linolenoyl-CoA; Dihydroxyacetone phosphate; Glycerol 3-phosphate; Hydrogen Ion; LPA(24:1(15Z)/0:0); NAD; NADH; Nervonoyl-CoA; PA(24:1(15Z)/20:3(8Z,11Z,14Z)); Phosphate; TG(24:1(15Z)/20:3(8Z,11Z,14Z)/20:4(5Z,8Z,11Z,14Z)); Water

Summary
A triglyceride (TG, triacylglycerol, TAG, or triacylglyceride) is an ester derived from glycerol and three fatty acids. Triglycerides are the main constituents of body fat in humans and other animals, as well as vegetable fat. They are also present in the blood to enable the bidirectional transference of adipose fat and blood glucose from the liver, and are a major component of human skin oils. (Wikipedia) De novo biosynthesis of triglycerides is also known as the phosphatidic acid pathway, and it is mainly associated with the liver and adipose tissue. All membrane-localized enzymes are coloured dark green in the image. First, dihydroxyacetone phosphate (or glycerone phosphate) from glycolysis is used by the cytosolic enzyme glycerol-3-phosphate dehydrogenase [NAD(+)] to synthesize sn-glycerol 3-phosphate. Second, the mitochondrial outer membrane enzyme glycerol-3-phosphate acyltransferase esterifies an acyl-group to the sn-1 position of sn-glycerol 3-phosphate to form 1-acyl-sn-glycerol 3-phosphate (lysophosphatidic acid or LPA). The next three steps are localized to the endoplasmic reticulum membrane. The enzyme 1-acyl-sn-glycerol-3-phosphate acyltransferase converts LPA into phosphatidic acid (1,2-diacyl-sn-glycerol 3-phosphate) by esterifying an acyl-group to the sn-2 position of the glycerol backbone. Next, magnesium-dependent phosphatidate phosphatase catalyzes the conversion of phosphatidic acid into diacylglycerol. Last, the enzyme diacylglycerol O-acyltransferase synthesizes triacylglycerol from diacylglycerol and a fatty acyl-CoA.

References
PMID 18238778, PMID 21873652, PMID 16214399, PMID 8944226, PMID 24549054, PMID 7772607, PMID 14702039, PMID 17974005